One subsystem of 1944646.3 (emmamglass/ProbioticsAndWomensHealth), a genome-scale metabolic model of Phoenicibacter congonensis: 5 reactions and 6 genes.
The model file names no subsystems; reactions are grouped by the subsystem or pathway that their identifiers have in BiGG, VMH, KEGG or MetaCyc, so a group may be only a fragment of its pathway.
The model names genes by KEGG entries, such as ele:Elen_2897. These are probably homologs, not this organism's own genes.

1. 6-Methylthiopurine 5'-Monophosphate Ribonucleotide:Diphosphate Phospho-D-Ribosyltransferase, EC 2.4.2.8
   6-Methylmercaptopurine + PRPP ⇌ 6-Methylthioinosine-5'-monophosphate + PPi + H+  (cytosol)
   Genes: ele:Elen_2897

2. 6-Thioinosine 5'-Monophosphate:Diphosphate Phospho-D-Ribosyltransferase, EC 2.4.2.8
   Mercaptopurine + PRPP ⇌ 6-Thioinosine 5'-monophosphate + PPi + H+  (cytosol)
   Genes: ele:Elen_2897

3. 6-thioinosine 5'-monophosphate:NAD+ oxidoreductase, EC 1.1.1.205
   NAD + 6-Thioinosine 5'-monophosphate + H2O ⇌ 6-Thioxanthine 5'-monophosphate + NADH + H+  (cytosol)
   Genes: tpie:A7C91_05305 or cau:Caur_0616 or ppac:PAP_00535 or aeq:AEQU_1873

4. 6-Thioxanthine 5'-Monophosphate:L-Glutamine Amido-Ligase (Amp-Forming), EC 6.3.5.2
   H2O + ATP + L-Glutamine + 6-Thioxanthine 5'-monophosphate ⇌ 6-Thioguanosine monophosphate + PPi + AMP + L-Glutamate + 3 H+  (cytosol)
   Genes: caer:CSV91_09760

5. 6-Thioguanosine Monophosphate:Diphosphate Phospho-D-Ribosyltransferase, EC 2.4.2.8
   Thioguanine + PRPP ⇌ 6-Thioguanosine monophosphate + PPi + H+  (cytosol)
   Genes: ele:Elen_2897

Genes: tpie:A7C91_05305, cau:Caur_0616, ppac:PAP_00535, aeq:AEQU_1873, ele:Elen_2897, caer:CSV91_09760

Subsystem: Drug metabolism - other enzymes